One subsystem of lane122s000525_bin.1.p (franciscozorrilla/soil_auxo), a genome-scale metabolic model of an organism or community that the file does not name: 16 reactions and 6 genes.
The model file names no subsystems; reactions are grouped by the subsystem or pathway that their identifiers have in BiGG, VMH, KEGG or MetaCyc, so a group may be only a fragment of its pathway.

1. Acetolactate synthase, EC 2.2.1.6
   H+ + 2 Pyruvate -> (S)-2-Acetolactate + CO2  (cytosol)
   Genes: NODE_3_length_408571_cov_202_722681_332 or NODE_3_length_408571_cov_202_722681_345

2. Ketol-acid reductoisomerase (2,3-dihydroxy-3-methylbutanoate), EC 1.1.1.383, 1.1.1.86
   (R)-2,3-Dihydroxy-3-methylbutanoate + NADP+ <-> (S)-2-Acetolactate + H+ + NADPH  (cytosol)
   Genes: NODE_2_length_1021129_cov_171_744658_563

3. Acyl CoA dehydrogenase  isobutyryl CoA, EC 1.3.99.2
   2 Isobutyryl-CoA + O2 -> 2 2-Methylprop-2-enoyl-CoA + 2 H2O  (cytosol)
   Genes: NODE_5_length_218423_cov_176_069065_28

4. Dihydroxy-acid dehydratase (2,3-dihydroxy-3-methylbutanoate), EC 4.2.1.9
   (R)-2,3-Dihydroxy-3-methylbutanoate -> 3-Methyl-2-oxobutanoate + H2O  (cytosol)

5. 2-isopropylmalate synthase, EC 2.3.3.13
   3-Methyl-2-oxobutanoate + Acetyl-CoA + H2O -> 3-Carboxy-3-hydroxy-4-methylpentanoate + CoA + H+  (cytosol)
   Genes: NODE_4_length_385102_cov_158_134500_148

6. 2-isopropylmalate hydratase, EC 4.2.1.33
   2-Isopropylmaleate + H2O <-> 3-Carboxy-3-hydroxy-4-methylpentanoate  (cytosol)

7. Valine dehydrogenase, EC 1.4.1.23, 1.4.1.9
   H2O + NAD+ + L-Valine <-> 3-Methyl-2-oxobutanoate + H+ + NADH + Ammonium  (cytosol)

8. 3-isopropylmalate dehydrogenase, EC 1.1.1.85
   3-Carboxy-2-hydroxy-4-methylpentanoate + NAD+ -> 3-Carboxy-4-methyl-2-oxopentanoate + H+ + NADH  (cytosol)

9. 2-Oxo-4-methyl-3-carboxypentanoate decarboxylation, EC 1.1.1.85
   3-Carboxy-4-methyl-2-oxopentanoate + H+ -> 4-Methyl-2-oxopentanoate + CO2  (cytosol)
   Genes: none (spontaneous)

10. Leucine transaminase (irreversible), EC 2.6.1.42, 2.6.1.6, 2.6.1.67
   4-Methyl-2-oxopentanoate + L-Glutamate -> 2-Oxoglutarate + L-Leucine  (cytosol)

11. 3-isopropylmalate dehydratase, EC 4.2.1.33
   3-Carboxy-2-hydroxy-4-methylpentanoate <-> 2-Isopropylmaleate + H2O  (cytosol)

12. L-threonine deaminase, EC 4.3.1.19
   L-Threonine -> 2-Oxobutanoate + Ammonium  (cytosol)
   Genes: NODE_6_length_196814_cov_169_180642_31

13. 2-aceto-2-hydroxybutanoate synthase, EC 2.2.1.6
   2-Oxobutanoate + H+ + Pyruvate -> (S)-2-Aceto-2-hydroxybutanoate + CO2  (cytosol)
   Genes: NODE_3_length_408571_cov_202_722681_332 or NODE_3_length_408571_cov_202_722681_345

14. Ketol-acid reductoisomerase (2-Acetolactate), EC 1.1.1.86
   (S)-2-Aceto-2-hydroxybutanoate + H+ + NADPH <-> (R)-2,3-Dihydroxy-3-methylpentanoate + NADP+  (cytosol)
   Genes: NODE_2_length_1021129_cov_171_744658_563

15. Dihydroxy-acid dehydratase (2,3-dihydroxy-3-methylpentanoate), EC 4.2.1.9
   (R)-2,3-Dihydroxy-3-methylpentanoate -> (S)-3-Methyl-2-oxopentanoate + H2O  (cytosol)

16. Isoleucine biosynthesi step i
   2-Oxobutanoate + Hydroxy ethyl Thiamin diphosphate -> (S)-2-Aceto-2-hydroxybutanoate + Thiamine diphosphate  (cytosol)
   Genes: NODE_3_length_408571_cov_202_722681_332

Subsystem: Valine, leucine, and isoleucine metabolism